Thiamine metabolism in Mycobacteroides abscessus ATCC 19977
Subsystem of KBase model GCF_000069185.1, a genome-scale metabolic model of Mycobacteroides abscessus ATCC 19977. It holds 6 reactions and 5 genes.
The model file names no subsystems; reactions are grouped by the subsystem or pathway that their identifiers have in BiGG, VMH, KEGG or MetaCyc, so a group may be only a fragment of its pathway.

reaction | equation | compartment | EC | gene rule | PMID
ATP:4-amino-5-hydroxymethyl-2-methylpyrimidine 5-phosphotransferase | ATP + Toxopyrimidine <=> ADP + H+ + 4-Amino-5-phosphomethyl-2-methylpyrimidine | cytosol | 2.7.1.49 | thiD [MAB_4197] | -
ATP:4-amino-2-methyl-5-phosphomethylpyrimidine phosphotransferase | ATP + H+ + 4-Amino-5-phosphomethyl-2-methylpyrimidine <=> ADP + 4-Amino-2-methyl-5-diphosphomethylpyrimidine | cytosol | 2.7.4.7 | thiD [MAB_4197] | -
2-methyl-4-amino-5-hydroxymethylpyrimidine-diphosphate:4-methyl-5-(2-phosphoethyl)-thiazole 2-methyl-4-aminopyridine-5-methenyltransferase | 4-Methyl-5--2-phosphoethyl-thiazole + 4-Amino-2-methyl-5-diphosphomethylpyrimidine <=> PPi + Thiamine phosphate | cytosol | 2.5.1.3 | thiE [MAB_4219] | -
ATP:thiamin-phosphate phosphotransferase | ATP + H+ + Thiamine phosphate <=> ADP + TPP | cytosol | 2.7.4.16 | MAB_RS16640 [MAB_3284c] | -
glycine oxidase | Glycine => 3 H+ + Iminoglycine | cytosol | 1.4.3.19 | thiO [MAB_4218c] | -
1-Deoxy-D-xylulose-5-phosphate pyruvate-lyase (carboxylating) | Pyruvate + H+ + Glyceraldehyde3-phosphate => CO2 + 1-deoxy-D-xylulose5-phosphate | cytosol | 2.2.1.7 | dxs [MAB_2990c] | -

Genes: thiE, thiD, thiO, dxs, MAB_RS16640